Reactions with no subsystem in Bifidobacterium longum subsp. infantis
Subsystem of 1682.258 (emmamglass/ProbioticsAndWomensHealth), a genome-scale metabolic model of Bifidobacterium longum subsp. infantis. It holds 98 reactions and 86 genes.
Identifiers like blo:BL1090 are KEGG genes, often of other species, which seem to stand in for this genome's matching genes.

reaction | equation | compartment | EC | gene rule | PMID
rxn03282 | 5beta-Cholestane-3alpha,7alpha,26-triol + NAD <-> 3alpha,7alpha-Dihydroxy-5beta-cholestan-26-al + NADH + H+ | cytosol | 1.1.1.1 | blo:BL1090 or rha:RHA1_ro06735 | -
3alpha,7alpha-Dihydroxy-5beta-cholestan-26-al:NAD+ oxidoreductase | H2O + NAD + 3alpha,7alpha-Dihydroxy-5beta-cholestan-26-al <-> 3alpha,7alpha-Dihydroxy-5beta-cholestanate + NADH + 2 H+ | cytosol | 1.2.1.3 | bln:Blon_1961 | -
Aconitate Hydratase, Glyoxysome | Citrate <-> Isocitrate | cytosol | 4.2.1.3 | blb:BBMN68_286 | -
Pled | 2 GTP <-> cdiGMP + 2 PPi + 2 H+ | cytosol | 2.7.7.65 | mbu:Mbur_1899 or orm:HTY61_05640 or age:AA314_03052 or hoh:Hoch_0219 or tjr:TherJR_1765 or wsu:WS0344 or cpaf:C6V80_04745 or mhaz:BHR79_03895 or zal:AZF00_04870 or rhp:LPB142_11775 or pcay:FRD00_28285 or pdc:CDIF630_00650 or llu:AKJ09_06126 or plh:VT85_14785 | -
Phosphodiesterase (Misleading) | H2O + cdiGMP <-> 5'-Phosphoguanylyl(3'->5')guanosine + H+ | cytosol | 3.1.4.52 | vas:GT360_09370 | -
CTP:tRNA cytidylyltransferase | CTP + tRNA with a 3' cytidine <-> tRNA with a 3' CC + PPi + H+ | cytosol | 2.7.7.72 | chu:CHU_2535 | -
ATP:tRNA adenylyltransferase | tRNA with a 3' CC + ATP <-> tRNA with a 3' CCA end + PPi + H+ | cytosol | 2.7.7.72 | chu:CHU_2535 | -
Udp Glucose Nad 6 Oxidoreductase | UDP-glucose + H2O + NAD -> UDPglucuronate + NADH + 4 H+ | cytosol | - | bll:BLJ_1891 | -
Alpha-D-Glucuronate:N-Acetyl-Beta-D-Galactosaminyl-(1->4)-Beta-D-Glucuronosyl-Proteoglycan 3-Beta-Glucuronosyltransferase | N-Acetyl-beta-D-galactosaminyl-(1->4)-beta-D- glucuronosylproteoglycan + UDPglucuronate <-> beta-D-Glucuronosyl-(1->3)-N-acetyl-beta-D-galactosaminyl-(1->4)- beta-D-glucuronosylproteoglycan + UDP | cytosol | 2.4.1.226 | ag:BAC00523 or this:HZT40_01845 | -
Acetaldehyde oxime hydro-lyase | Aldoxime <-> R-CN + H2O | cytosol | 4.99.1.5 | noh:G5V57_16060 | -
ATP:N-acetyl-D-glucosamine 1-phosphotransferase | ATP + N-Acetyl-beta-D-glucosamine <-> 2-acetamido-2-deoxy-1-O-phosphonato-alpha-D-glucopyranose + ADP + H+ | cytosol | 2.7.1.162 | mro:MROS_1678 or pacd:EGX94_02510 | -
ATP:N-acetyl-D-hexosamine 1-phosphotransferase | N-Acetyl-D-hexosamine + ATP <-> 2-acetamido-2-deoxy-1-O-phosphonato-alpha-D-glucopyranose + ADP + H+ | cytosol | 2.7.1.162 | bln:Blon_2173 | -
Histidinol dehydrogenase | H2O + 2 NAD + L-Histidinol <-> 2 NADH + 3 H+ + L-Histidine | cytosol | 1.1.1.23 | bln:Blon_0823 | -
Protein biosynthesis | 0.5 L-Alanine + 0.25 L-Arginine + 0.5 L-Asparagine + 0.5 L-Aspartate + 0.05 L-Cysteine + 0.25 L-Glutamine + 0.5 L-Glutamate + 0.5 Glycine + 0.05 L-Histidine + 0.5 L-Isoleucine + 0.5 L-Leucine + 0.5 L-Lysine + 0.25 L-Methionine + 0.5 L-Phenylalanine + 0.25 L-Proline + 0.5 L-Serine + 0.5 L-Threonine + 0.05 L-Tryptophan + 0.25 L-Tyrosine + 0.5 L-Valine + H2O + 20 ATP -> Protein biosynthesis + 20 ADP + 20 Phosphate | cytosol | - | - | -
Biomass Reaction | 0.4 Protein biosynthesis + 0.15 RNA transcription + 0.05 DNA replication + 0.05 Lipid + 0.2 Cell Wall polymer + 0.2 Cofactor Pool + 20 H2O + 20 ATP -> Biomass + 20 ADP + 20 Phosphate | cytosol | - | - | -
Udp-N-Acetyl-D-Galactosamine:D-Glucuronyl-N-Acetyl-1,3-Beta-D-Galactosaminylproteoglycan Beta-1,4-N-Acetylgalactosaminyltransferase | D-Glucuronyl-N-acetyl-1,3-beta-D-galactosaminylproteoglycan + UDP-N-acetyl-D-galactosamine <-> N-Acetyl-beta-D-galactosaminyl-1,4-beta-D-glucuronyl-N-acetyl-1,3- beta-D-galactosaminylproteoglycan + UDP | cytosol | 2.4.1.175 | ag:BAC00523 or this:HZT40_01845 | -
Cyanoglycoside glucohydrolase | Cyanoglycoside + H2O <-> Cyanohydrin + D-Glucose | cytosol | 3.2.1.21 | now:GBF35_11770 or noa:BKM31_32915 or blf:BLIF_1561 or blon:BLIJ_0630 | -
B-Galactosidase | Galactose + D-Glucose -> LACT + H2O | cytosol | 3.2.1.108, 3.2.1.23 | bln:Blon_2334 or tte:TTE0061 or alus:STSP2_02529 or lrs:PX52LOC_03356 or pgm:PGRAT_12305 | -
UDP-galactose:D-glucose 4-beta-D-galactotransferase | UDP-galactose + ALPHA-D-GLUCOSE <-> UDP + LACT | cytosol | 2.4.1.22 | - | -
N-Acetylmuramoyl-Ala amidohydrolase | N-Acetylmuramoyl-Ala + H2O <-> N-Acetyl-D-muramoate + L-Alanine | cytosol | 3.5.1.28 | bcoh:BC6307_17865 or cth:Cthe_0605 or bsca:BBSC_0437 or nal:B005_2117 | -
biotin carboxylase | H2CO3 + Holo-[carboxylase] + ATP <-> Carboxybiotin-carboxyl-carrier protein + ADP + Phosphate + H+ | cytosol | 6.3.4.14 | bll:BLJ_1809 | -
2-dehydro-L-idonate:NADP+ 5-oxidoreductase | 2-Dehydro-D-galactonate + NADP <-> 2,5-diketo-D-gluconate + NADPH + H+ | cytosol | 1.1.1.274 | nca:Noca_2688 or bln:Blon_0442 or sace:GIY23_21310 | -
ATP:adenylylsulfate 3'-phosphotransferase | ATP + Adenylylselenate <-> 3'-Phosphoadenylylselenate + ADP + H+ | cytosol | 2.7.1.25 | cth:Cthe_2537 or dvn:HQ394_03370 or rpe:RPE_1761 or och:CES85_5323 or dex:HWD60_19045 | -
Fructokinase | ATP + D-Fructose <-> ADP + H+ + D-fructose-6-phosphate | cytosol | 2.7.1.1, 2.7.1.4 | blo:BL1339 | -
Os03g0599800 protein | UDP-L-arabinofuranose <-> UDP-L-arabinose | cytosol | 5.4.99.30 | lacy:A4V08_23345 or bln:Blon_2376 | -
(S)-2-Acetolactate pyruvate-lyase (carboxylating) | 2-Hydroxyethyl-ThPP + Pyruvate <-> TPP + (2S)-2-hydroxy-2-methyl-3-oxobutanoate | cytosol | 2.2.1.6 | bln:Blon_0398 or bll:BLJ_0374 | -
(S)-2-Aceto-2-hydroxybutanoate pyruvate-lyase (carboxylating) | 2-Oxobutyrate + 2-Hydroxyethyl-ThPP <-> TPP + 2-Aceto-2-hydroxybutanoate | cytosol | 2.2.1.6 | bln:Blon_0398 or bll:BLJ_0374 | -
2-Acetolactate pyruvate-lyase (carboxylating) | Pyruvate + 2-Hydroxyethyl-ThPP <-> TPP + ALCTT | cytosol | 2.2.1.6 | bln:Blon_0398 or bll:BLJ_0374 | -
R05617_c | 14 Farnesylfarnesylgeraniol + 37 1-4-Dihydroxy-2-naphthoate <-> 47 2dmmq7 + 27 CO2 + 14 PPi + 135 H+ | cytosol | - | badl:BADO_0383 | -
3'(2'),5'-BISPHOSPHATE-NUCLEOTIDASE-RXN | Adenosine 3-5-bisphosphate + H2O -> Phosphate + AMP | cytosol | 3.1.3.7 | dal:Dalk_2742 or bln:Blon_0771 or kst:KSMBR1_2007 | -
Glucose 6-Phosphate Dehydrogenase (G6P-A) | NADP + 6-O-phosphonato-alpha-D-glucopyranose <-> NADPH + H+ + 6-phospho-D-glucono-1-5-lactone | cytosol | 1.1.1.49 | bln:Blon_0210 | -
UDP-glucose:ditrans,octacis-undecaprenyl-phosphate glucose phosphotransferase | (2Z,6Z,10Z,14Z,18Z,22Z,26Z,30Z,34E,38E)-3,7,11,15,19,23,27,31,35,39,43-undecamethyltetratetraconta-2,6,10,14,18,22,26,30,34,38,42-undecaen-1-yl phosphate + UDP-glucose <-> alpha-D-Glucopyranosyl-diphospho-ditrans,octacis-undecaprenol + UMP | cytosol | 2.7.8.31 | stes:MG068_09180 | -
acetyl-CoA:phosphinothricin N-acetyltransferase | L-2-Amino-4-(hydroxymethylphosphinyl)butanoate + Acetyl-CoA <-> N-Acetylphinothricin + CoA + H+ | cytosol | 2.3.1.183 | gho:AL542_16205 | -
Se-Adenosylselenohomocysteine hydrolase | Se-Adenosylselenohomocysteine + H2O <-> Selenohomocysteine + Adenosine | cytosol | 3.3.1.1 | blon:BLIJ_2024 | -
L-Serine hydro-lyase (adding homocysteine) | L-Serine + Selenohomocysteine <-> H2O + Selenocystathionine | cytosol | 4.2.1.22 | blj:BLD_0914 | -
Dihydrolipoamide Dehydrogenase | Dihydrolipoamide + NAD <-> Lipoamide + NADH + H+ | cytosol | 1.8.1.4 | bln:Blon_1891 | -
Nicotinate Nucleotide Pyrophosphate Phosphoribosyltransferase Carboxylating | H+ + 5 PRPP + 3 Quinolinate -> 13 CO + 6 PPi + 3 Nicotinate ribonucleotide | cytosol | - | bll:BLJ_1225 | -
Melibiose Galactohydrolase (Glc-A) | H2O + Melibiose <-> Galactose + ALPHA-D-GLUCOSE | cytosol | - | blg:BIL_20090 | -
Monocarboxylic acid amide amidohydrolase | Monocarboxylic acid amide + H2O <-> Carboxylic acid + NH3 | cytosol | 3.5.1.4 | lagg:B0E33_10030 or vei:Veis_0353 | -
Atp:L-Selenomethione S-Adenosyltransferase | Selenomethionine + H2O + ATP <-> Se-Adenosylselenomethionine + Phosphate + PPi + H+ | cytosol | 2.5.1.6 | bln:Blon_2136 | -
2-Propyn-1-al:NAD+ oxidoreductase | 2-Propyn-1-al + H2O + NAD <-> Propynoate + NADH + 2 H+ | cytosol | 1.2.1.3 | bln:Blon_1961 | -
4-(phosphonooxy)threonine:NAD oxidoreductase | NAD + 4-(Phosphonooxy)-threonine -> NADH + CO2 + 3-Amino-2-oxopropyl phosphate | cytosol | 1.1.1.262 | rhj:HZY79_12550 | -
tRNA-guanine:queuine tRNA-ribosyltransferase | Base Q + tRNA guanine <-> tRNA queuine + Guanine | cytosol | 2.4.2.29 | blj:BLD_1354 | -
Glycodeoxycholate amidohydrolase | Glycodeoxycholate + H2O <-> Deoxycholate + Glycine | cytosol | 3.5.1.24 | bbv:HMPREF9228_0895 | -
Taurodeoxycholate amidohydrolase | Taurodeoxycholate + H2O <-> Taurine + Deoxycholate | cytosol | 3.5.1.24 | bbv:HMPREF9228_0895 | -
(FeFe)-hydrogenase | 2 H+ + 2 Reducedferredoxin <-> 2 Oxidizedferredoxin + H2 | cytosol | 1.12.7.2, 1.12.99.- | nth:Nther_0884 | -
E 4 Hydroxy 3 Methylbut 2 En 1 Yl Diphosphate Oxidized Ferredoxin Oxidoreductase Hydrating | 10 H+ + 5 2-C-methyl-D-erythritol2-4-cyclodiphosphate + 2 Reducedferredoxin <-> 5 H2O + 5 1-Hydroxy-2-methyl-2-butenyl 4-diphosphate + 2 Oxidizedferredoxin | cytosol | - | - | -
rxn41598_c | 12 Reduced-ferredoxins + 40 H2O + 40 ATP + N2 <-> 12 Oxidized-ferredoxins + 40 ADP + 40 Phosphate + 2 NH3 + 26 H+ + 3 H2 | cytosol | 1.18.6.2 | - | -
4-Carboxy-4-hydroxy-2-oxoadipate hydro-lyase | 4-Carboxy-4-hydroxy-2-oxoadipate <-> 4-Carboxy-2-oxo-3-hexenedioate + H2O | cytosol | 4.2.1.80 | ebw:BWG_0239 | -
dTDPglucose 4-epimerase | dTDPglucose <-> dTDP-galactose | cytosol | 5.1.3.2 | blo:BL1644 or blj:BLD_1836 | -
glutathione-disulfide reductase | NADH + H+ + Oxidized glutathione <-> NAD + 2 GSH | cytosol | 1.8.1.7 | llm:llmg_2331 | -
NADH:(quinone-acceptor) oxidoreductase | Vitamin K + NADH + H+ <-> Reduced Vitamin K + NAD | cytosol | 1.6.5.2 | rsp:RSP_3025 | -
R05659 | 2-Inosose -> D-2,3-Diketo 4-deoxy-epi-inositol + H2O | cytosol | - | aji:C0Z10_13415 | -
diacylglycerol kinase (n-C16:0) | 1,2-Diacyl-sn-glycerol dihexadecanoyl + ATP <-> 1,2-dihexadecanoyl-sn-glycerol 3-phosphate + ADP | cytosol | 2.7.1.107 | - | -
Phospholipase A1 (phosphatidate, n-C16:0) (periplasm) | H2O + 1,2-dihexadecanoyl-sn-glycerol 3-phosphate <-> 2-hexadecanoyl-sn-glycerol 3-phosphate + H+ + Palmitate | cytosol | 3.1.1.32 | - | -
Lysophospholipase L2 (2-acylglycerophosphotidate, n-C16:0) | H2O + 2-hexadecanoyl-sn-glycerol 3-phosphate <-> 2 H+ + Glycerol-3-phosphate + Palmitate | cytosol | 3.1.1.5 | - | -
Lysophospholipase L1 (2-acylglycerophosphotidate, n-C18:0) (periplasm) | 1-octadecanoyl-sn-glycerol 3-phosphate + H2O <-> ocdca + H+ + Glycerol-3-phosphate | cytosol | 3.1.1.5 | - | -
Phosphatidylglycerol synthase (n-C16:0) | CDP-1,2-dihexadecanoylglycerol + Glycerol-3-phosphate <-> Phosphatidylglycerophosphate dihexadecanoyl + CMP | cytosol | 2.7.8.5 | - | -
Lipid composition | 0.005 Phosphatidylglycerophosphate ditetradecanoyl + 0.005 Phosphatidylglycerophosphate dihexadecanoyl + 0.005 Phosphatidylglycerol dioctadecanoyl + 0.005 Diglucosyl-1,2 dipalmitoylglycerol + 0.005 Diglucosyl-1,2 dimyristoylglycerol + 0.005 Monoglucosyl-1,2 dipalmitoylglycerol + 0.005 Monoglucosyl-1,2 dimyristoylglycerol -> Lipid | cytosol | - | - | -
Phosphatidylglycerol synthase (n-C14:0) | CDP-1,2-ditetradecanoylglycerol + Glycerol-3-phosphate <-> Phosphatidylglycerophosphate ditetradecanoyl + CMP | cytosol | 2.7.8.5 | - | -
glycerol-3-phosphate acyltransferase (C14:0) | Glycerol-3-phosphate + Myristoyl-ACP <-> ACP + 1-tetradecanoyl-sn-glycerol 3-phosphate | cytosol | 2.3.1.15 | - | -
1-tetradecanoyl-sn-glycerol 3-phosphate O-acyltransferase (n-C14:0) | 1-tetradecanoyl-sn-glycerol 3-phosphate + H+ + Myristoyl-ACP <-> 1,2-ditetradecanoyl-sn-glycerol 3-phosphate + ACP | cytosol | 2.3.1.51 | - | -
CDP-Diacylglycerol pyrophostatase (n-C14:0) | CDP-1,2-ditetradecanoylglycerol + H2O <-> CMP + H+ + 1,2-ditetradecanoyl-sn-glycerol 3-phosphate | cytosol | 3.6.1.26 | - | -
Phosphatidate phosphatase (n-C14:0) | H2O + 1,2-ditetradecanoyl-sn-glycerol 3-phosphate <-> 1,2-Diacyl-sn-glycerol ditetradecanoyl + Phosphate + H+ | cytosol | 3.1.3.4 | - | -
myristoyl-UDP-glucosyltransferase (monoglucosyl) | UDP-glucose + 1,2-Diacyl-sn-glycerol ditetradecanoyl <-> UDP + Monoglucosyl-1,2 dimyristoylglycerol | cytosol | - | - | -
myristoyl-UDP-glucosyltransferase (diglucosyl) | Monoglucosyl-1,2 dimyristoylglycerol + UDP-glucose <-> Diglucosyl-1,2 dimyristoylglycerol + UDP | cytosol | - | - | -
Phospholipase A2 (phosphatidate, n-C18:0) (periplasm) | H2O + 1,2-dioctadecanoyl-sn-glycerol 3-phosphate <-> 2 H+ + ocdca + 1-octadecanoyl-sn-glycerol 3-phosphate | cytosol | 3.1.1.4 | - | -
CDP-Diacylglycerol pyrophostatase (n-C16:0) | CDP-1,2-dihexadecanoylglycerol + H2O <-> CMP + H+ + 1,2-dihexadecanoyl-sn-glycerol 3-phosphate | cytosol | 3.6.1.26 | - | -
Sodium Pump | 2 K+ [extracellular] + 3 Na+ [extracellular] + H2O [extracellular] + ATP [cytosol] <-> 2 K+ [cytosol] + 3 Na+ [cytosol] + ADP [cytosol] + Phosphate [cytosol] + H+ [cytosol] | several | 3.6.3.9, 7.2.2.l | - | -
Cofactor Pool | 0.005 Mn2+ + 0.005 Ca2+ + 0.005 Fe2+ + 0.005 BIOT + 0.005 PAN + 0.005 Pyridoxol + 0.005 Folate + 0.005 Nicotinamide + 0.005 ABEE + 0.005 Riboflavin + 0.005 Thiamin + 0.005 Co2+ + 0.005 Mg + 0.005 Na+ + 0.005 K+ + 0.005 Cl- + 0.005 Acetyl-CoA + 0.0005 CoA + 0.0005 FAD + 0.005 NAD + 0.005 NADH + 0.005 NADP + 0.005 NADPH + 0.005 ATP + 0.005 ADP + 0.5 Phosphate + 0.005 PPi + 0.005 GTP + 0.005 GDP -> Cofactor Pool | cytosol | - | - | -
Teichoic acid biosynthesis | N-Acetyl-beta-D-mannosaminyl-1,4-N-acetyl-D- glucosaminyldiphosphoundecaprenol + CDPglycerol -> Teichoic acid + CMP | cytosol | - | - | -
Gram positive cell wall biosynthesis | 0.05 Teichoic acid + 1.5 generic peptidoglycan (mass) -> Cell Wall polymer | cytosol | - | - | -
Nitrite:Nitrite Oxidoreductase | 3 Nitrite <-> 2 NO + H2O + H+ + Nitrate | cytosol | 1.7.6.1 | - | -
Nitric Oxide,Nad(P)H:Oxygen Oxidoreductase | 2 O2 + 2 NO + NADH-P-OR-NOP <-> H+ + 2 Nitrate + NAD(P)+ | cytosol | 1.14.12.17 | - | -
4-Aminobenzoate Hydroxylase | O2 + 2 H+ + ABEE + NADH-P-OR-NOP <-> H2O + CO2 + p-Aminophenol + NAD(P)+ | cytosol | 1.14.13.27 | - | -
palmitoyl-UDP-glucosyltransferase (monoglucosyl) | UDP-glucose + 1,2-Diacyl-sn-glycerol dihexadecanoyl <-> UDP + Monoglucosyl-1,2 dipalmitoylglycerol | cytosol | - | - | -
palmitoyl-UDP-glucosyltransferase (diglucosyl) | Monoglucosyl-1,2 dipalmitoylglycerol + UDP-glucose <-> Diglucosyl-1,2 dipalmitoylglycerol + UDP | cytosol | - | - | -
NAD kinase (dTTP) | TTP + NAD <-> NADP + H+ + dTDP | cytosol | 2.7.1.23 | - | -
Deoxycytidine kinase | ATP + Deoxycytidine -> H+ + dCMP + dGDP | cytosol | 2.7.1.74 | - | -
Deoxycytidine kinase | dGTP + Deoxycytidine <-> ADP + H+ + dCMP | cytosol | 2.7.1.74 | - | -
Peptidoglycan synthesis | Undecaprenyl-diphospho-N-acetylmuramoyl-(N-acetylglucosamine)-L-alanyl-gamma-D-glutamyl-L-lysyl-D-alanyl-D-alanine + Undecaprenyl-diphospho-N-acetylmuramoyl--N-acetylglucosamine-L-ala-D-glu-meso-2-6-diaminopimeloyl-D-ala-D-ala + 4 ATP + H2O -> generic peptidoglycan (mass) + Bactoprenyl diphosphate + 0.5 D-Alanine + 4 ADP + 4 Phosphate | cytosol | - | - | -
protoporphyrinogen oxidase anaerobic | ProtoporphyrinogenIX <-> 6 H+ + Protoporphyrin | cytosol | - | - | -
Protoporphyrinogen oxidase | 3 O2 + 6 H+ + ProtoporphyrinogenIX <-> 6 H2O + Protoporphyrin | cytosol | 1.3.3.4 | - | -
UTP:D-fructose-6-phosphate 1-phosphotransferase | UTP + 6-O-phosphonato-beta-D-fructofuranose <-> UDP + H+ + 1,6-di-O-phosphonato-beta-D-fructofuranose | cytosol | 2.7.1.11 | - | -
Fatty acid oxidation (octadecanoate) | 8 NADH + PPi + AMP + 9 Acetyl-CoA + 9 H+ + 8 FADH2 -> 8 H2O + ATP + 8 NAD + 9 CoA + 8 FAD + ocdca | cytosol | - | - | -
RNA transcription | 0.5 CTP + 0.5 UTP + 2 ATP + 0.5 GTP + H2O -> RNA transcription + 2 ADP + 2 Phosphate + PPi | cytosol | - | - | -
Hydrogen Sulfide Nadp Oxidoreductase | 3 H2O + NADP + H2S <-> NADPH + 5 H+ + Sulfite | cytosol | - | - | -
O3-Acetyl-L-serine acetate-lyase (adding hydrogen sulfide) | O-Acetyl-L-serine + H2S2O3 + trdrd <-> Acetate + H+ + Sulfite + L-Cysteine + trdox | cytosol | 2.5.1.47, 2.5.1.49 | aeq:AEQU_1955 or bln:Blon_1696 or blx:GS08_07210 | -
Amp,Sulfite:Thioredoxin-Disulfide Oxidoreductase(Adenosine-5'-Phosphosulfate-Forming) | APS + trdrd <-> AMP + H+ + Sulfite + trdox | cytosol | 1.8.4.10 | - | -
2'-Deoxyribonucleoside Triphosphate:Oxydized-Thioredoxin 2'-Oxidoreductase | 2'-Deoxyribonucleoside triphosphate + H2O + trdox <-> Ribonucleoside triphosphate + trdrd | cytosol | 1.17.4.2 | cace:CACET_c36640 | -
O-Succinylhomoserine (Thiol)-Lyase | L-Cysteine + O-Succinyl-L-homoserine -> Cystathionine + Succinate + H+ | cytosol | 2.5.1.48 | blx:GS08_02785 or blg:BIL_04560 | -
DNA replication | dATP + 0.5 dCTP + TTP + 0.5 dGTP + 4 ATP + H2O -> DNA replication + 4 ADP + 4 Phosphate + PPi | cytosol | - | - | -
alcohol dehydrogenase [NAD(P)+] | NADP + H+ + Fenchyl alcohol <-> NADPH + (R)-(+)-Citronellal | cytosol | 1.1.1.71 | - | -
Aldehyde Dehydrogenase [Nad(P)+] | (R)-(+)-Citronellal + H2O + NAD <-> Decanoate + NADH | cytosol | 1.2.1.5 | - | -
acyl-CoA dehydrogenase (isovaleryl-CoA) | NAD + Isovaleryl-CoA <-> NADH + H+ + Dimethylacryloyl-CoA | cytosol | 1.3.99.10 | - | -
rxn11036 | H2O + ATP + CO2 + Dimethylacryloyl-CoA -> ADP + Phosphate + 2 H+ + 3-Methylglutaconyl-CoA | cytosol | - | - | -
cardiolipin synthase (periplasmic, n-C18:0) | 2 Phosphatidylglycerol dioctadecanoyl <-> cardiolipin tetraoctadecanoyl + Glycerol | cytosol | - | - | -
cardiolipin hydrolase (periplasm, n-C18:0) | cardiolipin tetraoctadecanoyl + H2O <-> 1,2-dioctadecanoyl-sn-glycerol 3-phosphate + Phosphatidylglycerol dioctadecanoyl | cytosol | - | - | -

Genes: blo:BL1090, rha:RHA1_ro06735, blb:BBMN68_286, mbu:Mbur_1899, orm:HTY61_05640, age:AA314_03052, hoh:Hoch_0219, tjr:TherJR_1765, wsu:WS0344, cpaf:C6V80_04745, mhaz:BHR79_03895, zal:AZF00_04870, rhp:LPB142_11775, pcay:FRD00_28285, pdc:CDIF630_00650, llu:AKJ09_06126, plh:VT85_14785, chu:CHU_2535, bll:BLJ_1891, noh:G5V57_16060, mro:MROS_1678, pacd:EGX94_02510, bln:Blon_0823, ag:BAC00523, this:HZT40_01845, bln:Blon_2334, tte:TTE0061, alus:STSP2_02529, lrs:PX52LOC_03356, pgm:PGRAT_12305, now:GBF35_11770, noa:BKM31_32915, blf:BLIF_1561, blon:BLIJ_0630, bcoh:BC6307_17865, cth:Cthe_0605, bsca:BBSC_0437, nal:B005_2117, bll:BLJ_1809, nca:Noca_2688, bln:Blon_0442, sace:GIY23_21310, cth:Cthe_2537, dvn:HQ394_03370, rpe:RPE_1761, och:CES85_5323, dex:HWD60_19045, blo:BL1339, lacy:A4V08_23345, bln:Blon_2376, bln:Blon_0398, bll:BLJ_0374, badl:BADO_0383, dal:Dalk_2742, bln:Blon_0771, kst:KSMBR1_2007, bln:Blon_0210, stes:MG068_09180, blx:GS08_02785, blg:BIL_04560, gho:AL542_16205, blon:BLIJ_2024, bln:Blon_1891, bll:BLJ_1225, blj:BLD_0914, blg:BIL_20090, aeq:AEQU_1955, bln:Blon_1696, blx:GS08_07210, lagg:B0E33_10030, vei:Veis_0353, bln:Blon_2136, bln:Blon_1961, rhj:HZY79_12550, blj:BLD_1354, bbv:HMPREF9228_0895, nth:Nther_0884, cace:CACET_c36640, ebw:BWG_0239, blo:BL1644, blj:BLD_1836, llm:llmg_2331, bln:Blon_2173, rsp:RSP_3025, aji:C0Z10_13415, vas:GT360_09370